Pathway: Metabolic pathways - Sulfitobacter sp. PM12 (part 3 of 5)
KEGG pathway sulp01100
Organism: Sulfitobacter sp. PM12 (Prokaryotes > Bacteria > Alphaproteobacteria > Sulfitobacter)
Genes are placed on KEGG's reference pathway by orthology. The organism may not use every step.
Only part of this genome's gene assignments is listed here.

Histidine biosynthesis, PRPP => histidine (module M00026, partly present):
5) N-(5'-Phospho-D-1'-ribulosylformimino)-5-amino-1-(5''-phospho-D-ribosyl)-4-imidazolecarboxamide <=> D-erythro-1-(Imidazol-4-yl)glycerol 3-phosphate. N-(5'-Phospho-D-1'-ribulosylformimino)-5-amino-1-(5''-phospho-D-ribosyl)-4-imidazolecarboxamide + L-Glutamine <=> D-erythro-1-(Imidazol-4-yl)glycerol 3-phosphate + 1-(5'-Phosphoribosyl)-5-amino-4-imidazolecarboxamide + L-Glutamate (R04558, EC 4.3.2.10). Catalysed by imidazole glycerol-phosphate synthase subunit HisF: hisF (AADW22_12165); imidazole glycerol-phosphate synthase subunit HisH: hisH (AADW22_12145).
6) D-erythro-1-(Imidazol-4-yl)glycerol 3-phosphate <=> 3-(Imidazol-4-yl)-2-oxopropyl phosphate. D-erythro-1-(Imidazol-4-yl)glycerol 3-phosphate <=> 3-(Imidazol-4-yl)-2-oxopropyl phosphate + H2O (R03457, EC 4.2.1.19). Catalysed by imidazoleglycerol-phosphate dehydratase: hisB (AADW22_12140).
7) 3-(Imidazol-4-yl)-2-oxopropyl phosphate <=> L-Histidinol phosphate. Reaction R03243.
8) L-Histidinol phosphate <=> L-Histidinol. Reaction R03013.
9) L-Histidinol <=> L-Histidinal. L-Histidinol + NAD+ <=> L-Histidinal + NADH + H+ (R03012, EC 1.1.1.23). Catalysed by histidinol dehydrogenase: hisD (AADW22_05105).
10) L-Histidinal <=> L-Histidine. L-Histidinal + H2O + NAD+ <=> L-Histidine + NADH + H+ (R01163, EC 1.1.1.23). Catalysed by histidinol dehydrogenase: hisD.

Heme biosynthesis, plants and bacteria, glutamate => heme (module M00121, partly present):
1) L-Glutamate <=> L-Glutamyl-tRNA(Glu). tRNA(Glu) + L-Glutamate + ATP <=> L-Glutamyl-tRNA(Glu) + Diphosphate + AMP (R05578, EC 6.1.1.17). Catalysed by glutamyl-tRNA synthetase: gltX (AADW22_03880), gltX (AADW22_11000).
2) L-Glutamyl-tRNA(Glu) <=> (S)-4-Amino-5-oxopentanoate. Reaction R04109.
3) (S)-4-Amino-5-oxopentanoate <=> 5-Aminolevulinate. Reaction R02272.
4) 5-Aminolevulinate <=> Porphobilinogen. 2 5-Aminolevulinate <=> Porphobilinogen + 2 H2O (R00036, EC 4.2.1.24). Catalysed by porphobilinogen synthase: hemB (AADW22_09705).
5) Porphobilinogen <=> Hydroxymethylbilane. 4 Porphobilinogen + H2O <=> Hydroxymethylbilane + 4 Ammonia (R00084, EC 2.5.1.61). Catalysed by hydroxymethylbilane synthase: hemC (AADW22_14535).
6) Hydroxymethylbilane <=> Uroporphyrinogen III. Reaction R03165.
7) Uroporphyrinogen III <=> Coproporphyrinogen III. Uroporphyrinogen III <=> Coproporphyrinogen III + 4 CO2 (R03197, EC 4.1.1.37). Catalysed by uroporphyrinogen decarboxylase: hemE (AADW22_14530).
8) Coproporphyrinogen III <=> Protoporphyrinogen IX. Coproporphyrinogen III + Oxygen <=> Protoporphyrinogen IX + 2 CO2 + 2 H2O (R03220, EC 1.3.3.3). Catalysed by coproporphyrinogen III oxidase: hemF (AADW22_14545).
9) Protoporphyrinogen IX <=> Protoporphyrin. Reaction R03222 or R09489 or R12605.
10) Protoporphyrin <=> Heme. Protoporphyrin + Fe2+ <=> Heme + 2 H+ (R00310, EC 4.98.1.1). Catalysed by protoporphyrin/coproporphyrin ferrochelatase: hemH (AADW22_02090).

Adenine ribonucleotide degradation, AMP => Urate (module M00958, partly present):
1) AMP <=> IMP. Reaction R00181.
2) IMP <=> Inosine. IMP + H2O <=> Inosine + Orthophosphate (R01126, EC 3.1.3.5). Catalysed by 5'/3'-nucleotidase: surE (AADW22_11155).
3) From the substrate of step 1: AMP <=> Adenosine. AMP + H2O <=> Adenosine + Orthophosphate (R00183, EC 3.1.3.5). Catalysed by 5'/3'-nucleotidase: surE.
4) Adenosine <=> Inosine. Adenosine + H2O <=> Inosine + Ammonia (R01560, EC 3.5.4.4). Catalysed by purine-nucleoside/S-methyl-5'-thioadenosine phosphorylase / adenosine deaminase: pgeF (AADW22_13170).
5) Inosine <=> Hypoxanthine. Inosine + Orthophosphate <=> Hypoxanthine + alpha-D-Ribose 1-phosphate (R01863, EC 2.4.2.1). Catalysed by purine-nucleoside phosphorylase: deoD (AADW22_04320); purine-nucleoside/S-methyl-5'-thioadenosine phosphorylase / adenosine deaminase: pgeF.
6) Hypoxanthine <=> Xanthine. Hypoxanthine + NAD+ + H2O <=> Xanthine + NADH + H+ (R01768, EC 1.17.1.4). Catalysed by xanthine dehydrogenase YagS FAD-binding subunit: AADW22_05465; xanthine dehydrogenase small subunit: xdhA (AADW22_05745).
7) Xanthine <=> Urate. Xanthine + NAD+ + H2O <=> Urate + NADH + H+ (R02103, EC 1.17.1.4). Catalysed by xanthine dehydrogenase YagS FAD-binding subunit: AADW22_05465; xanthine dehydrogenase small subunit: xdhA.

Formaldehyde assimilation, serine pathway (module M00346, partly present):
1) Glycine <=> L-Serine. 5,10-Methylenetetrahydrofolate + Glycine + H2O <=> Tetrahydrofolate + L-Serine (R00945, EC 2.1.2.1). Catalysed by glycine hydroxymethyltransferase: glyA (AADW22_13105).
2) L-Serine <=> Hydroxypyruvate. Reaction R00588.
3) Hydroxypyruvate <=> D-Glycerate. Reaction R01388.
4) D-Glycerate <=> 2-Phospho-D-glycerate. D-Glycerate + ATP <=> 2-Phospho-D-glycerate + ADP (R08572, EC 2.7.1.165). Catalysed by glycerate 2-kinase: AADW22_16515.
5) 2-Phospho-D-glycerate <=> Phosphoenolpyruvate. Reaction R00658 (eno), as in step 5 of module M00002.
6) Phosphoenolpyruvate <=> Oxaloacetate. Reaction R00345.
7) Oxaloacetate <=> (S)-Malate. Reaction R00342 (mdh), as in step 7 of module M00011.
8) (S)-Malate <=> L-Malyl-CoA. Reaction R01256.
9) L-Malyl-CoA <=> Glyoxylate. Reaction R00473 (AADW22_03465), as in step 10 of module M00373.
10) Glyoxylate <=> Glycine. Reaction R00588.

Siroheme biosynthesis, glutamyl-tRNA => siroheme (module M00846, partly present):
1) L-Glutamyl-tRNA(Glu) <=> (S)-4-Amino-5-oxopentanoate. Reaction R04109.
2) (S)-4-Amino-5-oxopentanoate <=> 5-Aminolevulinate. Reaction R02272.
3) 5-Aminolevulinate <=> Porphobilinogen. Reaction R00036 (hemB), as in step 4 of module M00121.
4) Porphobilinogen <=> Hydroxymethylbilane. Reaction R00084 (hemC), as in step 5 of module M00121.
5) Hydroxymethylbilane <=> Uroporphyrinogen III. Reaction R03165.
6) Uroporphyrinogen III <=> Precorrin 2. Reaction R03194 (cysG, cobA), as in step 1 of module M00925.
7) Precorrin 2 <=> Sirohydrochlorin. Precorrin 2 + NAD+ <=> Sirohydrochlorin + NADH + H+ (R03947, EC 1.3.1.76). Catalysed by uroporphyrin-III C-methyltransferase / precorrin-2 dehydrogenase / sirohydrochlorin ferrochelatase: cysG.
8) Sirohydrochlorin <=> Siroheme. Siroheme + 2 H+ <=> Fe2+ + Sirohydrochlorin (R02864, EC 4.99.1.4). Catalysed by uroporphyrin-III C-methyltransferase / precorrin-2 dehydrogenase / sirohydrochlorin ferrochelatase: cysG.

Pyrimidine deoxyribonucleotide biosynthesis, UDP => dTTP (module M00938, partly present):
1) UDP <=> dUDP. Reaction R02018.
2) dUDP <=> dUTP. ATP + dUDP <=> ADP + dUTP (R02331, EC 2.7.4.6). Catalysed by nucleoside-diphosphate kinase: ndk.
3) dUTP <=> dUMP. dUTP + H2O <=> dUMP + Diphosphate (R02100, EC 3.6.1.23). Catalysed by dUTP diphosphatase: dut (AADW22_03730).
4) dUMP <=> dTMP. 5,10-Methylenetetrahydrofolate + dUMP + NADPH + H+ <=> Tetrahydrofolate + dTMP + NADP+ (R06613, EC 2.1.1.148). Catalysed by thymidylate synthase (FAD): thyX (AADW22_06725).
5) dTMP <=> dTDP. ATP + dTMP <=> ADP + dTDP (R02094, EC 2.7.4.9). Catalysed by dTMP kinase: tmk (AADW22_07490).
6) dTDP <=> dTTP. ATP + dTDP <=> ADP + dTTP (R02093, EC 2.7.4.6). Catalysed by nucleoside-diphosphate kinase: ndk.

Deoxyribonucleotide biosynthesis, ADP/GDP/CDP/UDP => dATP/dGTP/dCTP/dUTP (module M00053, partly present):
1) ADP <=> dADP. Reaction R02017.
2) dADP <=> dATP. ATP + dADP <=> ADP + dATP (R01137, EC 2.7.4.6). Catalysed by nucleoside-diphosphate kinase: ndk.
3) New starting compound: GDP <=> dGDP. Reaction R02019.
4) dGDP <=> dGTP. ATP + dGDP <=> ADP + dGTP (R01857, EC 2.7.4.6). Catalysed by nucleoside-diphosphate kinase: ndk.
5) New starting compound: CDP <=> dCDP. Reaction R02024.
6) dCDP <=> dCTP. ATP + dCDP <=> ADP + dCTP (R02326, EC 2.7.4.6). Catalysed by nucleoside-diphosphate kinase: ndk.
7) New starting compound: UDP <=> dUDP. Reaction R02018.
8) dUDP <=> dUTP. Reaction R02331 (ndk), as in step 2 of module M00938.

Tyrosine degradation, tyrosine => homogentisate (module M00044, partly present):
1) L-Tyrosine <=> 3-(4-Hydroxyphenyl)pyruvate. Reaction R00734 or R00729.
2) 3-(4-Hydroxyphenyl)pyruvate <=> Homogentisate. 3-(4-Hydroxyphenyl)pyruvate + Oxygen <=> Homogentisate + CO2 (R02521, EC 1.13.11.27). Catalysed by 4-hydroxyphenylpyruvate dioxygenase: hppD (AADW22_12215).
3) Homogentisate <=> 4-Maleylacetoacetate. Homogentisate + Oxygen <=> 4-Maleylacetoacetate (R02519, EC 1.13.11.5). Catalysed by homogentisate 1,2-dioxygenase: hmgA (AADW22_16680), hmgA (AADW22_18205).
4) 4-Maleylacetoacetate <=> 4-Fumarylacetoacetate (R03181, EC 5.2.1.2). Catalysed by maleylacetoacetate isomerase: maiA (AADW22_18210).
5) 4-Fumarylacetoacetate <=> Acetoacetate + Fumarate. Acetoacetate + Fumarate <=> 4-Fumarylacetoacetate + H2O (R01364, EC 3.7.1.2). Catalysed by fumarylacetoacetase: fahA (AADW22_14500), fahA (AADW22_18215).

Guanine ribonucleotide degradation, GMP => Urate (module M00959, partly present):
1) GMP <=> Guanosine. GMP + H2O <=> Guanosine + Orthophosphate (R01227, EC 3.1.3.5). Catalysed by 5'/3'-nucleotidase: surE.
2) Guanosine <=> Guanine. Guanosine + Orthophosphate <=> Guanine + alpha-D-Ribose 1-phosphate (R02147, EC 2.4.2.1). Catalysed by purine-nucleoside phosphorylase: deoD; purine-nucleoside/S-methyl-5'-thioadenosine phosphorylase / adenosine deaminase: pgeF.
3) Guanine <=> Xanthine. Guanine + H2O <=> Xanthine + Ammonia (R01676, EC 3.5.4.3). Catalysed by guanine deaminase: guaD (AADW22_06420).
4) Xanthine <=> Urate. Reaction R02103 (AADW22_05465, xdhA), as in step 7 of module M00958.

GABA (gamma-Aminobutyrate) shunt (module M00027, partly present):
1) L-Glutamate <=> 4-Aminobutanoate. Reaction R00261.
2) 4-Aminobutanoate <=> Succinate semialdehyde. 4-Aminobutanoate + 2-Oxoglutarate <=> Succinate semialdehyde + L-Glutamate (R01648, EC 2.6.1.19). Catalysed by 4-aminobutyrate aminotransferase / (S)-3-amino-2-methylpropionate transaminase / 5-aminovalerate transaminase: gabT (AADW22_01530).
3) Succinate semialdehyde <=> Succinate. Succinate semialdehyde + NAD+ + H2O <=> Succinate + NADH + H+ (R00713, EC 1.2.1.16). Catalysed by succinate-semialdehyde dehydrogenase / glutarate-semialdehyde dehydrogenase: AADW22_03090. Alternatively: Succinate semialdehyde + NADP+ + H2O <=> Succinate + NADPH + H+ (R00714, EC 1.2.1.16, 1.2.1.79). Catalysed by succinate-semialdehyde dehydrogenase / glutarate-semialdehyde dehydrogenase: AADW22_03090.

Methionine degradation (module M00035, partly present):
1) L-Methionine <=> S-Adenosyl-L-methionine. Orthophosphate + Diphosphate + S-Adenosyl-L-methionine <=> ATP + L-Methionine + H2O (R00177, EC 2.5.1.6). Catalysed by S-adenosylmethionine synthetase: metK (AADW22_12815).
2) S-Adenosyl-L-methionine <=> S-Adenosyl-L-homocysteine. S-Adenosyl-L-methionine + DNA cytosine <=> S-Adenosyl-L-homocysteine + 5-Methylcytosine in DNA (R04858, EC 2.1.1.37). Catalysed by DNA (cytosine-5)-methyltransferase 1: AADW22_17160.
3) S-Adenosyl-L-homocysteine <=> L-Homocysteine. S-Adenosyl-L-homocysteine + H2O <=> Adenosine + L-Homocysteine (R00192, EC 3.13.2.1). Catalysed by adenosylhomocysteinase: ahcY (AADW22_01780).
4) L-Serine + L-Homocysteine <=> L-Cystathionine. Reaction R01290.

Pyrimidine ribonucleotide biosynthesis, UMP => UDP/UTP,CDP/CTP (module M00052, partly present):
1) UMP <=> UDP. ATP + UMP <=> ADP + UDP (R00158, EC 2.7.4.22). Catalysed by uridylate kinase: pyrH (AADW22_09385).
2) UDP <=> UTP. ATP + UDP <=> ADP + UTP (R00156, EC 2.7.4.6). Catalysed by nucleoside-diphosphate kinase: ndk.
3) UTP <=> CTP. Reaction R00571 or R00573.
4) CTP <=> CDP. ATP + CDP <=> ADP + CTP (R00570, EC 2.7.4.6). Catalysed by nucleoside-diphosphate kinase: ndk.

C1-unit interconversion, prokaryotes (module M00140, partly present):
1) Tetrahydrofolate <=> 5,10-Methylenetetrahydrofolate. Reaction R00945 (glyA), as in step 1 of module M00346.
2) 5,10-Methylenetetrahydrofolate <=> 5,10-Methenyltetrahydrofolate. 5,10-Methylenetetrahydrofolate + NADP+ <=> 5,10-Methenyltetrahydrofolate + NADPH (R01220, EC 1.5.1.5). Catalysed by methylenetetrahydrofolate dehydrogenase (NADP+) / methenyltetrahydrofolate cyclohydrolase: folD (AADW22_04660).
3) 5,10-Methenyltetrahydrofolate <=> 10-Formyltetrahydrofolate. 5,10-Methenyltetrahydrofolate + H2O <=> 10-Formyltetrahydrofolate + H+ (R01655, EC 3.5.4.9). Catalysed by methylenetetrahydrofolate dehydrogenase (NADP+) / methenyltetrahydrofolate cyclohydrolase: folD.
4) 10-Formyltetrahydrofolate <=> Tetrahydrofolate. Reaction R00943.

Isoleucine biosynthesis, pyruvate => 2-oxobutanoate (module M00535, partly present):
1) Pyruvate <=> (R)-2-Methylmalate. Reaction R07399.
2) (R)-2-Methylmalate <=> 2-Methylmaleate. (R)-2-Methylmalate <=> 2-Methylmaleate + H2O (R03896, EC 4.2.1.35). Catalysed by 3-isopropylmalate/(R)-2-methylmalate dehydratase large subunit: leuC; 3-isopropylmalate/(R)-2-methylmalate dehydratase small subunit: leuD.
3) 2-Methylmaleate <=> D-erythro-3-Methylmalate. 2-Methylmaleate + H2O <=> D-erythro-3-Methylmalate (R03898, EC 4.2.1.35). Catalysed by 3-isopropylmalate/(R)-2-methylmalate dehydratase large subunit: leuC; 3-isopropylmalate/(R)-2-methylmalate dehydratase small subunit: leuD.
4) D-erythro-3-Methylmalate <=> 2-Oxobutanoate. 2-Oxobutanoate + CO2 + NADH + H+ <=> D-erythro-3-Methylmalate + NAD+ (R00994, EC 1.1.1.85). Catalysed by 3-isopropylmalate dehydrogenase: leuB.

Glycine cleavage system (module M00621, partly present):
1) Glycine + Lipoylprotein <=> [Protein]-S8-aminomethyldihydrolipoyllysine + CO2 (R03425, EC 1.4.4.2). Catalysed by glycine cleavage system P protein (glycine dehydrogenase): gcvP (AADW22_03905).
2) [Protein]-S8-aminomethyldihydrolipoyllysine + Tetrahydrofolate <=> Dihydrolipoylprotein + 5,10-Methylenetetrahydrofolate + Ammonia (R04125, EC 2.1.2.10). Catalysed by glycine cleavage system T protein (aminomethyltransferase): gcvT (AADW22_03895).
3) Dihydrolipoylprotein <=> Lipoylprotein. Reaction R03815.
4) From the substrate of step 2: Glycine + Tetrahydrofolate <=> Ammonia + 5,10-Methylenetetrahydrofolate. Glycine + Tetrahydrofolate + NAD+ <=> 5,10-Methylenetetrahydrofolate + Ammonia + CO2 + NADH + H+ (R01221, EC 1.4.1.27). Catalysed by glycine cleavage system P protein (glycine dehydrogenase): gcvP; glycine cleavage system T protein (aminomethyltransferase): gcvT; glycine cleavage system H protein: gcvH (AADW22_03900).

Pantothenate biosynthesis, 2-oxoisovalerate/spermine => pantothenate (module M00913, partly present):
1) 3-Methyl-2-oxobutanoic acid <=> 2-Dehydropantoate. 5,10-Methylenetetrahydrofolate + 3-Methyl-2-oxobutanoic acid + H2O <=> Tetrahydrofolate + 2-Dehydropantoate (R01226, EC 2.1.2.11). Catalysed by 3-methyl-2-oxobutanoate hydroxymethyltransferase: panB (AADW22_07030).
2) 2-Dehydropantoate <=> (R)-Pantoate. Reaction R02472.
3) New starting compound: Spermine <=> 3-Aminopropanal. Reaction R09076.
4) 3-Aminopropanal <=> beta-Alanine. 3-Aminopropanal + NAD+ + H2O <=> beta-Alanine + NADH + H+ (R00904, EC 1.2.1.3). Catalysed by aldehyde dehydrogenase (NAD+): AADW22_00605.
5) (R)-Pantoate + beta-Alanine <=> Pantothenate. ATP + (R)-Pantoate + beta-Alanine <=> AMP + Diphosphate + Pantothenate (R02473, EC 6.3.2.1). Catalysed by pantoate--beta-alanine ligase: panC (AADW22_07035).

UDP-Glc biosynthesis, Glc => UDP-Glc (module M00549, partly present):
1) alpha-D-Glucose <=> alpha-D-Glucose 6-phosphate. Reaction R01786 or R02189.
2) alpha-D-Glucose 6-phosphate <=> D-Glucose 1-phosphate. D-Glucose 1-phosphate <=> alpha-D-Glucose 6-phosphate (R00959, EC 5.4.2.2). Catalysed by phosphomannomutase / phosphoglucomutase: AADW22_14665.
3) D-Glucose 1-phosphate <=> UDP-glucose. UTP + D-Glucose 1-phosphate <=> Diphosphate + UDP-glucose (R00289, EC 2.7.7.9). Catalysed by UTP--glucose-1-phosphate uridylyltransferase: galU (AADW22_01410).

Ectoine degradation, ectoine => aspartate (module M00919, partly present):
1) Ectoine <=> N(alpha)-Acetyl-L-2,4-diaminobutyrate. Ectoine + H2O <=> N(alpha)-Acetyl-L-2,4-diaminobutyrate (R09800, EC 3.5.4.44). Catalysed by ectoine hydrolase: doeA (AADW22_05405).
2) N(alpha)-Acetyl-L-2,4-diaminobutyrate <=> L-2,4-Diaminobutanoate. N(alpha)-Acetyl-L-2,4-diaminobutyrate + H2O <=> L-2,4-Diaminobutanoate + Acetate (R09801, EC 3.5.1.125). Catalysed by N2-acetyl-L-2,4-diaminobutanoate deacetylase: doeB (AADW22_05400).
3) L-2,4-Diaminobutanoate <=> L-Aspartate 4-semialdehyde. Reaction R06977.
4) L-Aspartate 4-semialdehyde <=> L-Aspartate. Reaction R09805.

UDP-GalNAcA biosynthesis, UDP-GlcNAc => UDP-GalNAcA (module M01036, partly present):
1) UDP-N-acetyl-alpha-D-glucosamine <=> UDP-N-acetyl-2-amino-2-deoxy-D-glucuronate. UDP-N-acetyl-alpha-D-glucosamine + 2 NAD+ + H2O <=> UDP-N-acetyl-2-amino-2-deoxy-D-glucuronate + 2 NADH + 2 H+ (R00421, EC 1.1.1.136). Catalysed by UDP-N-acetyl-D-glucosamine/UDP-N-acetyl-D-galactosamine dehydrogenase: tviB (AADW22_18790).
2) UDP-N-acetyl-2-amino-2-deoxy-D-glucuronate <=> UDP-N-acetyl-D-galactosaminuronic acid. Reaction R08706.
3) From the substrate of step 1: UDP-N-acetyl-alpha-D-glucosamine <=> UDP-N-acetyl-D-galactosamine. Reaction R00418.
4) UDP-N-acetyl-D-galactosamine <=> UDP-N-acetyl-D-galactosaminuronic acid. UDP-N-acetyl-D-galactosamine + 2 NAD+ + H2O <=> UDP-N-acetyl-D-galactosaminuronic acid + 2 NADH + 2 H+ (R06894, EC 1.1.1.-). Catalysed by UDP-N-acetyl-D-glucosamine/UDP-N-acetyl-D-galactosamine dehydrogenase: tviB.

Further reactions:
  Acetyl-CoA <=> Malonyl-CoA. ATP + Acetyl-CoA + HCO3- <=> ADP + Orthophosphate + Malonyl-CoA (R00742, EC 6.4.1.2). Catalysed by acetyl-CoA carboxylase, biotin carboxylase subunit: accC (AADW22_07675); acetyl-CoA carboxylase carboxyl transferase subunit beta: accD (AADW22_01000); acetyl-CoA carboxylase biotin carboxyl carrier protein: accB (AADW22_07680).
  Propenoyl-CoA <=> Propanoyl-CoA. Propanoyl-CoA + NADP+ <=> Propenoyl-CoA + NADPH + H+ (R00919, EC 1.3.1.-). Catalysed by acrylyl-CoA reductase (NADPH): acuI (AADW22_10300).
  3-Methylfumaryl-CoA <=> (3S)-Citramalyl-CoA. 3-Methylfumaryl-CoA + H2O <=> (3S)-Citramalyl-CoA (R09282, EC 4.2.1.153). Catalysed by 3-methylfumaryl-CoA hydratase: AADW22_14915.
  (3S)-Citramalyl-CoA <=> Acetyl-CoA + Pyruvate (R00237, EC 4.1.3.25). Catalysed by malyl-CoA/(S)-citramalyl-CoA lyase: AADW22_03465.
  Malonyl-CoA + Acyl-carrier protein <=> Malonyl-[acyl-carrier protein]. Malonyl-CoA + Acyl-carrier protein <=> CoA + Malonyl-[acyl-carrier protein] (R01626, EC 2.3.1.39). Catalysed by [acyl-carrier-protein] S-malonyltransferase: fabD (AADW22_07800).
  3-Oxo-OPC8-CoA <=> OPC6-CoA. OPC6-CoA + Acetyl-CoA <=> CoA + 3-Oxo-OPC8-CoA (R07891, EC 2.3.1.16). Catalysed by acetyl-CoA acyltransferase: AADW22_16505, AADW22_18345.
  3-Oxo-OPC6-CoA <=> OPC4-CoA. OPC4-CoA + Acetyl-CoA <=> CoA + 3-Oxo-OPC6-CoA (R07895, EC 2.3.1.16). Catalysed by acetyl-CoA acyltransferase: AADW22_16505, AADW22_18345.
  3-Oxo-OPC4-CoA <=> (+)-7-Isojasmonic acid CoA. (+)-7-Isojasmonic acid CoA + Acetyl-CoA <=> CoA + 3-Oxo-OPC4-CoA (R07899, EC 2.3.1.16). Catalysed by acetyl-CoA acyltransferase: AADW22_16505, AADW22_18345.
  2-Oxoglutarate <=> L-Glutamate. L-Glutamate + NADP+ + H2O <=> 2-Oxoglutarate + Ammonia + NADPH + H+ (R00248, EC 1.4.1.13). Catalysed by glutamate synthase (NADPH) large chain: gltB (AADW22_02380).
  6-(Hydroxymethyl)-7,8-dihydropterin <=> 6-Hydroxymethyl-7,8-dihydropterin diphosphate. ATP + 6-(Hydroxymethyl)-7,8-dihydropterin <=> AMP + 6-Hydroxymethyl-7,8-dihydropterin diphosphate (R03503, EC 2.7.6.3). Catalysed by 2-amino-4-hydroxy-6-hydroxymethyldihydropteridine diphosphokinase: folK (AADW22_14310).
  6-(Hydroxymethyl)-7,8-dihydropterin <=> Dihydropteroate. 6-(Hydroxymethyl)-7,8-dihydropterin + 4-Aminobenzoate <=> Dihydropteroate + H2O (R03066, EC 2.5.1.15). Catalysed by dihydropteroate synthase: folP (AADW22_11885).
  6-Hydroxymethyl-7,8-dihydropterin diphosphate <=> Dihydropteroate. 6-Hydroxymethyl-7,8-dihydropterin diphosphate + 4-Aminobenzoate <=> Diphosphate + Dihydropteroate (R03067, EC 2.5.1.15). Catalysed by dihydropteroate synthase: folP.
  5'-Methylthioadenosine <=> S-Methyl-5-thio-D-ribose 1-phosphate. 5'-Methylthioadenosine + Orthophosphate <=> Adenine + S-Methyl-5-thio-D-ribose 1-phosphate (R01402, EC 2.4.2.28). Catalysed by purine-nucleoside/S-methyl-5'-thioadenosine phosphorylase / adenosine deaminase: pgeF.
  Cobalt-sirohydrochlorin <=> Cobalt-factor III. Cobalt-sirohydrochlorin + S-Adenosyl-L-methionine <=> Cobalt-factor III + S-Adenosyl-L-homocysteine (R05808, EC 2.1.1.151). Catalysed by precorrin-2/cobalt-factor-2 C20-methyltransferase: AADW22_14720.
  Cobalt-factor III <=> Cobalt-precorrin 4. S-Adenosyl-L-methionine + Cobalt-factor III + Reduced acceptor <=> S-Adenosyl-L-homocysteine + Cobalt-precorrin 4 + Acceptor (R11580, EC 2.1.1.272). Catalysed by precorrin-3B C17-methyltransferase / cobalt-factor III methyltransferase: cobJ.
  Cobalt-precorrin 4 <=> Cobalt-precorrin 5A. Cobalt-precorrin 4 + S-Adenosyl-L-methionine <=> Cobalt-precorrin 5A + S-Adenosyl-L-homocysteine (R05810, EC 2.1.1.271). Catalysed by precorrin-4/cobalt-precorrin-4 C11-methyltransferase: cobM.
  Cobalt-dihydro-precorrin 6 <=> Cobalt-precorrin 7. Cobalt-dihydro-precorrin 6 + S-Adenosyl-L-methionine <=> Cobalt-precorrin 7 + S-Adenosyl-L-homocysteine + CO2 (R07774, EC 2.1.1.196). Catalysed by precorrin-6B C5,15-methyltransferase / cobalt-precorrin-6B C5,C15-methyltransferase: cbiE.
  Cobalt-precorrin 7 <=> Cobalt-precorrin 8. Cobalt-precorrin 7 + S-Adenosyl-L-methionine <=> Cobalt-precorrin 8 + S-Adenosyl-L-homocysteine (R07775, EC 2.1.1.289). Catalysed by precorrin-6B C5,15-methyltransferase / cobalt-precorrin-6B C5,C15-methyltransferase: cbiE.
  Cobalt-precorrin 8 <=> Cobyrinate (R05814, EC 5.4.99.60). Catalysed by precorrin-8X/cobalt-precorrin-8 methylmutase: AADW22_14715.
  5-Aminopentanoate <=> 5-Oxopentanoate. 5-Aminopentanoate + 2-Oxoglutarate <=> 5-Oxopentanoate + L-Glutamate (R02274, EC 2.6.1.48). Catalysed by 4-aminobutyrate aminotransferase / (S)-3-amino-2-methylpropionate transaminase / 5-aminovalerate transaminase: gabT.
  5-Oxopentanoate <=> Glutarate. 5-Oxopentanoate + NAD+ + H2O <=> Glutarate + NADH + H+ (R02401, EC 1.2.1.20). Catalysed by succinate-semialdehyde dehydrogenase / glutarate-semialdehyde dehydrogenase: AADW22_03090.
  Glutarate <=> Glutaryl-CoA. Glutarate + Succinyl-CoA <=> Glutaryl-CoA + Succinate (R13035, EC 2.8.3.-). Catalysed by glutaryl-CoA transferase: AADW22_00810.
  Glycolate + Oxygen <=> Glyoxylate + Hydrogen peroxide (R00475, EC 1.1.3.15). Catalysed by glycolate dehydrogenase iron-sulfur subunit: glcF (AADW22_03070).
  Malonyl-[acp] methyl ester <=> 3-Ketoglutaryl-[acp] methyl ester. Malonyl-[acp] methyl ester + Malonyl-[acyl-carrier protein] <=> 3-Ketoglutaryl-[acp] methyl ester + CO2 + Acyl-carrier protein (R10115, EC 2.3.1.179, 2.3.1.41). Catalysed by 3-oxoacyl-[acyl-carrier-protein] synthase I: fabB; 3-oxoacyl-[acyl-carrier-protein] synthase II: fabF.
  3-Hydroxyglutaryl-[acp] methyl ester <=> Enoylglutaryl-[acp] methyl ester. 3-Hydroxyglutaryl-[acp] methyl ester <=> Enoylglutaryl-[acp] methyl ester + H2O (R10117, EC 4.2.1.59). Catalysed by 3-hydroxyacyl-[acyl-carrier-protein] dehydratase: fabZ.
  Glutaryl-[acp] methyl ester <=> 3-Ketopimeloyl-[acp] methyl ester. Glutaryl-[acp] methyl ester + Malonyl-[acyl-carrier protein] <=> 3-Ketopimeloyl-[acp] methyl ester + CO2 + Acyl-carrier protein (R10119, EC 2.3.1.179, 2.3.1.41). Catalysed by 3-oxoacyl-[acyl-carrier-protein] synthase I: fabB; 3-oxoacyl-[acyl-carrier-protein] synthase II: fabF.
  3-Hydroxypimeloyl-[acp] methyl ester <=> Enoylpimeloyl-[acp] methyl ester. 3-Hydroxypimeloyl-[acp] methyl ester <=> Enoylpimeloyl-[acp] methyl ester + H2O (R10121, EC 4.2.1.59). Catalysed by 3-hydroxyacyl-[acyl-carrier-protein] dehydratase: fabZ.
  GTP <=> 2,5-Diamino-6-(5-phospho-D-ribosylamino)pyrimidin-4(3H)-one. GTP + 4 H2O <=> Formate + 2,5-Diamino-6-(5-phospho-D-ribosylamino)pyrimidin-4(3H)-one + 2 Orthophosphate (R00425, EC 3.5.4.25). Catalysed by GTP cyclohydrolase II: ribA (AADW22_00720); 3,4-dihydroxy 2-butanone 4-phosphate synthase / GTP cyclohydrolase II: ribB (AADW22_12340).
  2,5-Diamino-6-(5-phospho-D-ribosylamino)pyrimidin-4(3H)-one <=> 5-Amino-6-(5'-phosphoribosylamino)uracil. 2,5-Diamino-6-(5-phospho-D-ribosylamino)pyrimidin-4(3H)-one + H2O <=> 5-Amino-6-(5'-phosphoribosylamino)uracil + Ammonia (R03459, EC 3.5.4.26). Catalysed by diaminohydroxyphosphoribosylaminopyrimidine deaminase / 5-amino-6-(5-phosphoribosylamino)uracil reductase: ribD (AADW22_12370).
  5-Amino-6-(5'-phosphoribosylamino)uracil <=> 5-Amino-6-(5'-phospho-D-ribitylamino)uracil. 5-Amino-6-(5'-phospho-D-ribitylamino)uracil + NADP+ <=> 5-Amino-6-(5'-phosphoribosylamino)uracil + NADPH + H+ (R03458, EC 1.1.1.193). Catalysed by diaminohydroxyphosphoribosylaminopyrimidine deaminase / 5-amino-6-(5-phosphoribosylamino)uracil reductase: ribD.
  D-Ribulose 5-phosphate <=> L-3,4-Dihydroxybutan-2-one 4-phosphate. D-Ribulose 5-phosphate <=> L-3,4-Dihydroxybutan-2-one 4-phosphate + Formate (R07281, EC 4.1.99.12). Catalysed by 3,4-dihydroxy 2-butanone 4-phosphate synthase / GTP cyclohydrolase II: ribB.
  4-Amino-2-methyl-5-(phosphooxymethyl)pyrimidine <=> 4-Amino-5-hydroxymethyl-2-methylpyrimidine diphosphate. ATP + 4-Amino-2-methyl-5-(phosphooxymethyl)pyrimidine <=> ADP + 4-Amino-5-hydroxymethyl-2-methylpyrimidine diphosphate (R04509, EC 2.7.4.7). Catalysed by hydroxymethylpyrimidine/phosphomethylpyrimidine kinase: thiD (AADW22_08305).
  Demethylmenaquinol <=> Menaquinol. Demethylmenaquinol + S-Adenosyl-L-methionine <=> Menaquinol + S-Adenosyl-L-homocysteine (R09736, EC 2.1.1.163). Catalysed by demethylmenaquinone methyltransferase / 2-methoxy-6-polyprenyl-1,4-benzoquinol methylase: ubiE (AADW22_14830).
  4-Hydroxybenzoate + all-trans-Polyprenyl diphosphate <=> 4-Hydroxy-3-polyprenylbenzoate. all-trans-Polyprenyl diphosphate + 4-Hydroxybenzoate <=> 4-Hydroxy-3-polyprenylbenzoate + Diphosphate (R05000, EC 2.5.1.39). Catalysed by 4-hydroxybenzoate polyprenyltransferase: ubiA (AADW22_13630).
  2-Polyprenyl-6-hydroxyphenol <=> 2-Polyprenyl-6-methoxyphenol. 2-Polyprenyl-6-hydroxyphenol + S-Adenosyl-L-methionine <=> 2-Polyprenyl-6-methoxyphenol + S-Adenosyl-L-homocysteine (R08769, EC 2.1.1.222). Catalysed by 2-polyprenyl-6-hydroxyphenyl methylase / 3-demethylubiquinone-9 3-methyltransferase: ubiG (AADW22_02120).
  2-Methoxy-6-all-trans-polyprenyl-1,4-benzoquinol <=> 5-Methoxy-2-methyl-3-(all-trans-polyprenyl)benzene-1,4-diol. S-Adenosyl-L-methionine + 2-Methoxy-6-all-trans-polyprenyl-1,4-benzoquinol <=> S-Adenosyl-L-homocysteine + 5-Methoxy-2-methyl-3-(all-trans-polyprenyl)benzene-1,4-diol (R09737, EC 2.1.1.201). Catalysed by demethylmenaquinone methyltransferase / 2-methoxy-6-polyprenyl-1,4-benzoquinol methylase: ubiE.
  3-Demethylubiquinol <=> Ubiquinol. S-Adenosyl-L-methionine + 3-Demethylubiquinol <=> S-Adenosyl-L-homocysteine + Ubiquinol (R12657, EC 2.1.1.64). Catalysed by 2-polyprenyl-6-hydroxyphenyl methylase / 3-demethylubiquinone-9 3-methyltransferase: ubiG.
  D-Xylulose <=> D-Xylulose 5-phosphate. ATP + D-Xylulose <=> ADP + D-Xylulose 5-phosphate (R01639, EC 2.7.1.17). Catalysed by xylulokinase: xylB (AADW22_01765).
  L-Homoserine <=> O-Succinyl-L-homoserine. Succinyl-CoA + L-Homoserine <=> CoA + O-Succinyl-L-homoserine (R01777, EC 2.3.1.46). Catalysed by homoserine O-succinyltransferase/O-acetyltransferase: metA (AADW22_09550).
  L-Cystathionine <=> L-Homocysteine. L-Cystathionine + H2O <=> L-Homocysteine + Ammonia + Pyruvate (R01286, EC 4.4.1.13). Catalysed by cysteine-S-conjugate beta-lyase: AADW22_14365.
  Phenylacetic acid <=> Phenylacetyl-CoA. ATP + Phenylacetic acid + CoA <=> AMP + Diphosphate + Phenylacetyl-CoA (R02539, EC 6.2.1.30). Catalysed by phenylacetate-CoA ligase: paaK (AADW22_00940).
  Phenylacetyl-CoA <=> 2-(1,2-Epoxy-1,2-dihydrophenyl)acetyl-CoA. Phenylacetyl-CoA + Oxygen + NADPH + H+ <=> 2-(1,2-Epoxy-1,2-dihydrophenyl)acetyl-CoA + H2O + NADP+ (R09838, EC 1.14.13.149). Catalysed by ring-1,2-phenylacetyl-CoA epoxidase subunit PaaA: paaA (AADW22_01315); ring-1,2-phenylacetyl-CoA epoxidase subunit PaaB: paaB (AADW22_01320); ring-1,2-phenylacetyl-CoA epoxidase subunit PaaC: paaC (AADW22_01325); ring-1,2-phenylacetyl-CoA epoxidase subunit PaaD: paaD (AADW22_01330).
